One subsystem of 1359162.3 (emmamglass/Bacterial_Pathogens_GENRE_Database), a genome-scale metabolic model of Anaplasma phagocytophilum str. Webster: 6 reactions and 8 genes.
The model file names no subsystems; reactions are grouped by the subsystem or pathway that their identifiers have in BiGG, VMH, KEGG or MetaCyc, so a group may be only a fragment of its pathway.
Identifiers like apha:WSQ_04510 are KEGG genes, often of other species, which seem to stand in for this genome's matching genes.

- L-Alanine + Pimeloyl-CoA + H+ <-> 8-Amino-7-oxononanoate + CoA + CO2 in the cytosol. 6-Carboxyhexanoyl-Coa:L-Alanine C-Carboxyhexanoyltransferase (Decarboxylating) (EC 2.3.1.47), encoded by apha:WSQ_04510 or apd:YYY_04690.
- S-Adenosyl-L-methionine + 8-Amino-7-oxononanoate <-> 7-8-Diaminononanoate + S-Adenosyl-4-methylthio-2-oxobutanoate in the cytosol. 7,8-diaminonanoate transaminase (EC 2.6.1.62), encoded by aph:APH_0482.
- ATP + CO2 + 7-8-Diaminononanoate -> Dethiobiotin + ADP + Phosphate + 3 H+ in the cytosol. 7,8-Diaminononanoate:carbon-dioxide cyclo-ligase (EC 6.3.3.3), encoded by aph:APH_1228.
- Malonyl-CoA + S-Adenosyl-L-methionine <-> Malonyl-CoA methyl ester + S-Adenosyl-homocysteine in the cytosol. S-Adenosyl-L-Methionine:Malonyl-Coa O-Methyltransferase (EC 2.1.1.197), encoded by tvr:TVD_12860 or aph:APH_0025.
- BIOT + ATP -> Biotinyl-5-AMP + PPi in the cytosol. Biotin:CoA ligase (AMP-forming) (EC 6.2.1.11, 6.3.4.10, 6.3.4.11), encoded by apd:YYY_03945 or aph:APH_0876.
- Apo-[carboxylase] + Biotinyl-5-AMP <-> Holo-[carboxylase] + AMP + 2 H+ in the cytosol. Biotinyl-5'-AMP:apo-[carboxylase] ligase (AMP-forming) (EC 6.3.4.10, 6.3.4.11, 6.3.4.15), encoded by apd:YYY_03945 or aph:APH_0876.

Genes: aph:APH_0482, apha:WSQ_04510, apd:YYY_04690, tvr:TVD_12860, aph:APH_0025, aph:APH_1228, apd:YYY_03945, aph:APH_0876

Subsystem: Biotin metabolism